Galactose metabolism in Lacticaseibacillus rhamnosus
Subsystem of Lactobacillus rhamnosus strain 116 (Tjmoutinho/Lactobacillus), a genome-scale metabolic model of Lacticaseibacillus rhamnosus. It holds 17 reactions and 28 genes.
The model file names no subsystems; reactions are grouped by the subsystem or pathway that their identifiers have in BiGG, VMH, KEGG or MetaCyc, so a group may be only a fragment of its pathway.

reaction | equation | compartment | EC | gene rule | PMID
D-Galactonate hydro-lyase | D-Galactonate -> H2O + 2-Dehydro-3-deoxy-D-galactonate | cytosol | 4.2.1.6 | 47715__SBML_DOTWSBML_DOT__peg_._1031 or 47715__SBML_DOTWSBML_DOT__peg_._1031 | -
UDPglucose 4-epimerase | UDP-glucose <-> UDP-galactose | cytosol | 5.1.3.2 | 47715__SBML_DOTWSBML_DOT__peg_._1344 or 47715__SBML_DOTWSBML_DOT__peg_._1760 | -
UDP-D-galactopyranose furanomutase | UDP-galactose <-> UDP-D-galacto-1,4-furanose | cytosol | 5.4.99.9 | 47715__SBML_DOTWSBML_DOT__peg_._1997 | -
UTP:alpha-D-galactose-1-phosphate uridylyltransferase | UTP + D-Galactose 1-phosphate <-> PPi + UDP-galactose | cytosol | 2.7.7.10 | 47715__SBML_DOTWSBML_DOT__peg_._1343 | -
a-galactosidase (stachyose) | H2O + Stachyose -> Galactose + Melitose | cytosol | 3.2.1.22 | 47715__SBML_DOTWSBML_DOT__peg_._1080 or 47715__SBML_DOTWSBML_DOT__peg_._2025 or 47715__SBML_DOTWSBML_DOT__peg_._73 | -
melibiose galactohydrolase | H2O + Melibiose <-> D-Glucose + Galactose | cytosol | 3.2.1.22 | 47715__SBML_DOTWSBML_DOT__peg_._1080 or 47715__SBML_DOTWSBML_DOT__peg_._2025 or 47715__SBML_DOTWSBML_DOT__peg_._73 | -
ATP:D-galactose 1-phosphotransferase | ATP + Galactose <-> ADP + H+ + D-Galactose 1-phosphate | cytosol | 2.7.1.6 | 47715__SBML_DOTWSBML_DOT__peg_._1345 | -
Raffinose galactohydrolase | H2O + Melitose -> Sucrose + Galactose | cytosol | 3.2.1.22 | 47715__SBML_DOTWSBML_DOT__peg_._1080 or 47715__SBML_DOTWSBML_DOT__peg_._2025 or 47715__SBML_DOTWSBML_DOT__peg_._73 | -
sucrose glucohydrolase | H2O + Sucrose -> D-Glucose + D-Fructose | cytosol | 3.2.1.10, 3.2.1.20, 3.2.1.48 | 47715__SBML_DOTWSBML_DOT__peg_._1061 or 47715__SBML_DOTWSBML_DOT__peg_._1042 or (47715__SBML_DOTWSBML_DOT__peg_._1024 or 47715__SBML_DOTWSBML_DOT__peg_._2697 or 47715__SBML_DOTWSBML_DOT__peg_._442) | -
Lactose 6-phosphate 6-phosphogalactohydrolase | H2O + Lactose-6-phosphate -> beta-D-Glucose + 6-Phospho-D-galactose | cytosol | 3.2.1.85 | 47715__SBML_DOTWSBML_DOT__peg_._1114 or 47715__SBML_DOTWSBML_DOT__peg_._2285 or 47715__SBML_DOTWSBML_DOT__peg_._2502 | -
D-Galactose 6-phosphate ketol-isomerase | 6-Phospho-D-galactose <-> D-Tagatose 6-phosphate | cytosol | 5.3.1.26 | 47715__SBML_DOTWSBML_DOT__peg_._1328 or 47715__SBML_DOTWSBML_DOT__peg_._1329 | -
UTP:D-Tagatose 6-phosphate 1-phosphotransferase | UTP + D-Tagatose 6-phosphate <-> UDP + H+ + D-Tagatose 1,6-biphosphate | cytosol | 2.7.1.11 | 47715__SBML_DOTWSBML_DOT__peg_._2182 | -
CTP:D-Tagatose 6-phosphate 1-phosphotransferase | CTP + D-Tagatose 6-phosphate <-> H+ + CDP + D-Tagatose 1,6-biphosphate | cytosol | 2.7.1.11 | 47715__SBML_DOTWSBML_DOT__peg_._2182 | -
ATP:D-tagatose-6-phosphate 1-phosphotransferase | ATP + D-Tagatose 6-phosphate <-> ADP + H+ + D-Tagatose 1,6-biphosphate | cytosol | 2.7.1.11, 2.7.1.144, 2.7.1.56 | ((47715__SBML_DOTWSBML_DOT__peg_._1019 or 47715__SBML_DOTWSBML_DOT__peg_._1331) and 47715__SBML_DOTWSBML_DOT__peg_._1270) or 47715__SBML_DOTWSBML_DOT__peg_._1256 or 47715__SBML_DOTWSBML_DOT__peg_._2182 or 47715__SBML_DOTWSBML_DOT__peg_._1345 | -
ITP:D-Tagatose 6-phosphate 1-phosphotransferase | ITP + D-Tagatose 6-phosphate <-> H+ + IDP + D-Tagatose 1,6-biphosphate | cytosol | 2.7.1.11 | 47715__SBML_DOTWSBML_DOT__peg_._2182 | -
D-tagatose 1,6-bisphosphate D-glyceraldehyde-3-phosphate-lyase (glycerone-phosphate-forming) | D-Tagatose 1,6-biphosphate <-> Glycerone-phosphate + Glyceraldehyde3-phosphate | cytosol | 4.1.2.40 | 47715__SBML_DOTWSBML_DOT__peg_._1330 or 47715__SBML_DOTWSBML_DOT__peg_._2648 or 47715__SBML_DOTWSBML_DOT__peg_._425 or 47715__SBML_DOTWSBML_DOT__peg_._431 | -
rxn03838 | H2O + Manninotriose -> Galactose + Melibiose | cytosol | 3.2.1.22 | 47715__SBML_DOTWSBML_DOT__peg_._1080 or 47715__SBML_DOTWSBML_DOT__peg_._2025 or 47715__SBML_DOTWSBML_DOT__peg_._73 | -